One subsystem of E. coli iJR904 (bioasp/meneco-pp), a genome-scale metabolic model of an organism or community that the file does not name: 26 reactions.
The model file names no subsystems; reactions are grouped by the subsystem or pathway that their identifiers have in BiGG, VMH, KEGG or MetaCyc, so a group may be only a fragment of its pathway.

- N-Acetyl-D-glucosamine(anhydrous)N-Acetylmuramyl-tetrapeptide + H2O => N-Acetyl-D-glucosamine(anhydrous)N-Acetylmuramyl-tripeptide + ala-D in the cytosol. N-Acetyl-D-glucosamine(anhydrous)N-Acetylmuramyl-tetrapeptide L,D-carboxypeptidase, no gene assigned.
- N-Acetyl-D-glucosamine(anhydrous)N-Acetylmuramyl-tripeptide + H2O => 1,6-anhydrous-N-Acetylmuramyl-tripeptide + N-Acetyl-D-glucosamine in the cytosol. N-Acetyl-D-glucosamine(anhydrous)N-Acetylmuramyl-tripeptide beta -1,4-N-acetylglucosaminidase, no gene assigned.
- 1,6-anhydrous-N-Acetylmuramyl-tripeptide + H2O => L-alanine-D-glutamate-meso-2,6-diaminoheptanedioate + 1,6-anhydrous-N-Acetylmuramate in the cytosol. Anhydrous-N-Acetylmuramyl-tripeptide amidase, no gene assigned.
- 1,6-anhydrous-N-Acetylmuramate + ATP C10H12N5O13P3 + H2O => ADP C10H12N5O10P2 + H+ + N-acetylmuramate 6-phosphate in the cytosol. 1,6-anhydrous-N-Acetylmuramate kinase, no gene assigned.
- N-Acetyl-D-glucosamine(anhydrous)N-Acetylmuramyl-tetrapeptide + H2O => N-Acetyl-D-glucosamine + 1,6-anhydrous-N-Acetylmuramyl-tetrapeptide in the cytosol. N-Acetyl-D-glucosamine(anhydrous)N-Acetylmuramyl-tetrapeptide beta -1,4-N-acetylglucosaminidase, no gene assigned.
- 1,6-anhydrous-N-Acetylmuramyl-tetrapeptide + H2O => 1,6-anhydrous-N-Acetylmuramyl-tripeptide + ala-D in the cytosol. Anhydrous-N-Acetylmuramyl-tetrapeptide L,D-carboxypeptidase, no gene assigned.
- N-Acetyl-D-glucosamine(anhydrous)N-Acetylmuramic acid + H2O => N-Acetyl-D-glucosamine + 1,6-anhydrous-N-Acetylmuramate in the cytosol. N-Acetyl-D-glucosamine(anhydrous)N-Acetylmuramyl beta -1,4-N-acetylglucosaminidase, no gene assigned.
- L-alanine-D-glutamate <=> L-alanine-L-glutamate in the cytosol. L-alanyl-gamma-glutamate epimerase (EC 5.1.1.20), no gene assigned.
- L-alanine-L-glutamate + H2O => glu-L + ala-L in the cytosol. L-alanyl-gamma-L-glutamate peptidase (EC 3.4.13.18), no gene assigned.
- H2O + Two disacharide linked murein units, tripeptide crosslinked tetrapeptide (A2pm->D-ala) (middle of chain) => Two linked disacharide tetrapeptide and tripeptide murein units (uncrosslinked, middle of chain) in the periplasm. Murein D,D-endopeptidase (murein3px4p) (periplasm), no gene assigned.
- Two linked disacharide tetrapeptide and tripeptide murein units (uncrosslinked, middle of chain) => N-Acetyl-D-glucosamine(anhydrous)N-Acetylmuramyl-tetrapeptide + N-Acetyl-D-glucosamine(anhydrous)N-Acetylmuramyl-tripeptide in the periplasm. Murein lytic transglycosylase (murein4p3p) (periplasm), no gene assigned.
- N-Acetyl-D-glucosamine(anhydrous)N-Acetylmuramyl-tripeptide + H2O => L-alanine-D-glutamate-meso-2,6-diaminoheptanedioate + N-Acetyl-D-glucosamine(anhydrous)N-Acetylmuramic acid in the periplasm. N-Acetyl-D-glucosamine(anhydrous)N-Acetylmuramyl-tripeptide amidase (periplasm), no gene assigned.
- L-alanine-D-glutamate-meso-2,6-diaminoheptanedioate [periplasm] + ATP C10H12N5O13P3 [cytosol] + H2O [cytosol] => ADP C10H12N5O10P2 [cytosol] + H+ [cytosol] + L-alanine-D-glutamate-meso-2,6-diaminoheptanedioate [cytosol] + Phosphate [cytosol]. Tripeptide (LalaDgluMdap) transport via ABC system (periplasm), no gene assigned.
- N-Acetyl-D-glucosamine(anhydrous)N-Acetylmuramyl-tripeptide [periplasm] + H+ [periplasm] => N-Acetyl-D-glucosamine(anhydrous)N-Acetylmuramyl-tripeptide [cytosol] + H+ [cytosol]. GlcNAc-anhMurNAc tripeptide transport in via proton symport (periplasm), no gene assigned.
- N-Acetyl-D-glucosamine(anhydrous)N-Acetylmuramyl-tetrapeptide + H2O => L-alanine-D-glutamate-meso-2,6-diaminoheptanedioate-D-alanine + N-Acetyl-D-glucosamine(anhydrous)N-Acetylmuramic acid in the periplasm. N-Acetyl-D-glucosamine(anhydrous)N-Acetylmuramyl-tetrapeptide amidase (periplasm), no gene assigned.
- L-alanine-D-glutamate-meso-2,6-diaminoheptanedioate-D-alanine [periplasm] + ATP C10H12N5O13P3 [cytosol] + H2O [cytosol] => ADP C10H12N5O10P2 [cytosol] + L-alanine-D-glutamate-meso-2,6-diaminoheptanedioate-D-alanine [cytosol] + H+ [cytosol] + Phosphate [cytosol]. Tetrapeptide (LalaDgluMdapDala) transport via ABC system (periplasm), no gene assigned.
- L-alanine-D-glutamate-meso-2,6-diaminoheptanedioate-D-alanine + H2O => L-alanine-D-glutamate-meso-2,6-diaminoheptanedioate + ala-D in the cytosol. Tetrapeptide L,D-carboxypeptidase, no gene assigned.
- L-alanine-D-glutamate-meso-2,6-diaminoheptanedioate-D-alanine + ATP C10H12N5O13P3 + UDP-N-acetylmuramate => ADP C10H12N5O10P2 + H+ + Phosphate + UDP-N-acetylmuramoyl-L-alanyl-D-gamma-glutamyl-meso-2,6-diaminopimelate-D-alanine in the cytosol. UDP-N-acetylmuramate:L-alanyl-gamma-D-glutamyl-meso-diaminopimelate-D-alanine ligase, no gene assigned.
- H2O + UDP-N-acetylmuramoyl-L-alanyl-D-gamma-glutamyl-meso-2,6-diaminopimelate-D-alanine => UDP-N-acetylmuramoyl-L-alanyl-D-gamma-glutamyl-meso-2,6-diaminopimelate + ala-D in the cytosol. UDP-N-acetylmuramoyl-L-alanyl-D-gamma-glutamyl-meso-2,6-diaminopimelate-D-alanine L,D-carboxypeptidase, no gene assigned.
- N-Acetyl-D-glucosamine(anhydrous)N-Acetylmuramyl-tetrapeptide + H2O => N-Acetyl-D-glucosamine(anhydrous)N-Acetylmuramyl-tripeptide + ala-D in the periplasm. N-Acetyl-D-glucosamine(anhydrous)N-Acetylmuramyl-tetrapeptide L,D-carboxypeptidase (periplasmic), no gene assigned.
- H2O + Three disacharide linked murein units (tetrapeptide crosslinked tetrapeptide (A2pm->D-ala) & tetrapeptide corsslinked tetrapeptide (A2pm->D-ala)) (middle of chain) => Three disacharide linked murein units (tetrapeptide crosslinked tetrapeptide (A2pm->D-ala), one uncrosslinked tetrapaptide) (middle of chain) in the periplasm. Murein D,D-endopeptidase (murein4px4px4p) (periplasm), no gene assigned.
- Three disacharide linked murein units (tetrapeptide crosslinked tetrapeptide (A2pm->D-ala), one uncrosslinked tetrapaptide) (middle of chain) => N-Acetyl-D-glucosamine(anhydrous)N-Acetylmuramyl-tetrapeptide + Two disacharide linked murein units, tetrapeptide corsslinked tetrapeptide (A2pm->D-ala) (middle of chain) in the periplasm. Murein lytic transglycosylase (murein4px4p4p) (periplasm), no gene assigned.
- H2O + Two disacharide linked murein units, tripeptide crosslinked tripeptide (A2pm->A2pm) (middle of chain) => Two linked disacharide tripeptide murein units (uncrosslinked, middle of chain) in the periplasm. Murein L,D-endopeptidase (murein3px3p) (periplasm), no gene assigned.
- Two linked disacharide tripeptide murein units (uncrosslinked, middle of chain) => 2 N-Acetyl-D-glucosamine(anhydrous)N-Acetylmuramyl-tripeptide in the periplasm. Murein lytic transglycosylase (murein3p3p) (periplasm), no gene assigned.
- H2O + Two disacharide linked murein units, pentapeptide corsslinked tripeptide (A2pm->A2pm) (middle of chain) => Two linked disacharide pentapeptide and tripeptide murein units (uncrosslinked, middle of chain) in the periplasm. Murein L,D-endopeptidase (murein5px3p) (periplasm), no gene assigned.
- Two linked disacharide tetrapeptide murein units (uncrosslinked, middle of chain) => 2 N-Acetyl-D-glucosamine(anhydrous)N-Acetylmuramyl-tetrapeptide in the periplasm. Murein lytic transglycosylase (murein4p4p) (periplasm), no gene assigned.

Subsystem: Murein Recycling